Vitamin B6 metabolism - Stutzerimonas stutzeri DSM 10701
KEGG pathway psj00750
Organism: Stutzerimonas stutzeri DSM 10701 (Prokaryotes > Bacteria > other Gammaproteobacteria > Stutzerimonas)
Projected from a reference pathway through KEGG orthologs, so not all of it need apply to this organism.
Class: Metabolism > Metabolism of cofactors and vitamins

## Pyridoxal phosphate biosynthesis, erythrose-4P => pyridoxal-P (module M00124, complete in this genome)
1. D-Erythrose 4-phosphate <=> 4-Phospho-D-erythronate. D-Erythrose 4-phosphate + NAD+ + H2O <=> 4-Phospho-D-erythronate + NADH + H+ (R01825, EC 1.2.1.72). Catalysed by D-erythrose 4-phosphate dehydrogenase: PSJM300_01825.
2. 4-Phospho-D-erythronate <=> 2-Oxo-3-hydroxy-4-phosphobutanoate. 4-Phospho-D-erythronate + NAD+ <=> 2-Oxo-3-hydroxy-4-phosphobutanoate + NADH + H+ (R04210, EC 1.1.1.290). Catalysed by erythronate-4-phosphate dehydrogenase: PSJM300_11275.
3. 2-Oxo-3-hydroxy-4-phosphobutanoate <=> O-Phospho-4-hydroxy-L-threonine. O-Phospho-4-hydroxy-L-threonine + 2-Oxoglutarate <=> 2-Oxo-3-hydroxy-4-phosphobutanoate + L-Glutamate (R05085, EC 2.6.1.52). Catalysed by phosphoserine aminotransferase: PSJM300_11170, PSJM300_11415.
4. O-Phospho-4-hydroxy-L-threonine => 2-Amino-3-oxo-4-phosphonooxybutyrate. O-Phospho-4-hydroxy-L-threonine + NAD+ <=> 2-Amino-3-oxo-4-phosphonooxybutyrate + NADH + H+ (R05681, EC 1.1.1.262). Catalysed by 4-hydroxythreonine-4-phosphate dehydrogenase: pdxA (PSJM300_03315).
5. 2-Amino-3-oxo-4-phosphonooxybutyrate => 3-Amino-2-oxopropyl phosphate. 2-Amino-3-oxo-4-phosphonooxybutyrate <=> 3-Amino-2-oxopropyl phosphate + CO2 (R07406, EC 1.1.1.262). Catalysed by 4-hydroxythreonine-4-phosphate dehydrogenase: pdxA.
6. 3-Amino-2-oxopropyl phosphate => Pyridoxine phosphate. 3-Amino-2-oxopropyl phosphate + 1-Deoxy-D-xylulose 5-phosphate <=> Pyridoxine phosphate + Orthophosphate + 2 H2O (R05838, EC 2.6.99.2). Catalysed by pyridoxine 5-phosphate synthase: PSJM300_04820.
7. Pyridoxine phosphate => Pyridoxal phosphate. Pyridoxine phosphate + Oxygen <=> Hydrogen peroxide + Pyridoxal phosphate (R00278, EC 1.4.3.5). Catalysed by pyridoxamine 5'-phosphate oxidase: PSJM300_14050.

## Further reactions
  O-Phospho-4-hydroxy-L-threonine => 4-Hydroxy-L-threonine. O-Phospho-4-hydroxy-L-threonine + H2O <=> 4-Hydroxy-L-threonine + Orthophosphate (R05086, EC 4.2.3.1). Catalysed by threonine synthase: PSJM300_04620.
  Pyridoxine <=> Pyridoxal. Pyridoxine + Oxygen <=> Pyridoxal + Hydrogen peroxide (R01711, EC 1.4.3.5). Catalysed by pyridoxamine 5'-phosphate oxidase: PSJM300_14050.
  Pyridoxamine phosphate => Pyridoxal phosphate. Pyridoxamine phosphate + H2O + Oxygen <=> Pyridoxal phosphate + Ammonia + Hydrogen peroxide (R00277, EC 1.4.3.5). Catalysed by pyridoxamine 5'-phosphate oxidase: PSJM300_14050.
  Pyridoxamine <=> Pyridoxal. Pyridoxamine + H2O + Oxygen <=> Pyridoxal + Ammonia + Hydrogen peroxide (R01710, EC 1.4.3.5). Catalysed by pyridoxamine 5'-phosphate oxidase: PSJM300_14050.

## Modules complete in this genome
  Pyridoxal phosphate biosynthesis, erythrose-4P => pyridoxal-P (M00124)
